UDP-N-acetylmuramoyl-pentapeptide biosynthesis I (meso-diaminopimelate containing) in an organism or community that the file does not name
Subsystem of output_orthofinder_from_IAI1 (PaulineGHG/aucomana), a genome-scale metabolic model of an organism or community that the file does not name. It holds 8 reactions and 9 genes.

reaction | equation | compartment | EC | gene rule | PMID
DALADALALIG-RXN: D-alanine:D-alanine ligase | 2 D-alanine + ATP → H+ + D-alanyl-D-alanine + phosphate + ADP | cytosol | - | (EC042_0093) or (EC042_0413) | -
UDP-NACMURALGLDAPAALIG-RXN: UDP-N-acetylmuramoyl-L-alanyl-D-glutamyl-meso-2,6-diaminopimelate ligase | UDP-N-acetyl-α-D-muramoyl-L-alanyl-γ-D-glutamyl-meso-2,6-diaminopimelate + ATP + D-alanyl-D-alanine → H+ + UDP-N-acetyl-α-D-muramoyl-L-alanyl-γ-D-glutamyl-meso-2,6-diaminopimeloyl-D-alanyl-D-alanine + phosphate + ADP | cytosol | - | EC042_0087 | -
GLUTRACE-RXN: glutamate racemase | L-glutamate ⇌ D-glutamate | cytosol | - | EC042_4342 | -
UDP-NACMURALA-GLU-LIG-RXN: UDP-N-acetylmuramoyl-L-alanine:D-glutamate ligase | UDP-N-acetyl-α-D-muramoyl-L-alanine + ATP + D-glutamate → UDP-N-acetyl-α-D-muramoyl-L-alanyl-D-glutamate + phosphate + ADP + H+ | cytosol | - | EC042_0089 | -
UDP-NACMURALGLDAPLIG-RXN: UDP-N-acetylmuramoyl-L-alanyl-D-glutamate:meso- diaminopimelate ligase | UDP-N-acetyl-α-D-muramoyl-L-alanyl-D-glutamate + ATP + meso-diaminopimelate → UDP-N-acetyl-α-D-muramoyl-L-alanyl-γ-D-glutamyl-meso-2,6-diaminopimelate + phosphate + ADP + H+ | cytosol | - | EC042_0086 | -
UDPNACETYLGLUCOSAMENOLPYRTRANS-RXN: UDP-N-acetylglucosamine 1-carboxyvinyltransferase | UDP-N-acetyl-α-D-glucosamine + phosphoenolpyruvate → UDP-N-acetyl-α-D-glucosamine-enolpyruvate + phosphate | cytosol | - | EC042_3479 | -
UDPNACETYLMURAMATEDEHYDROG-RXN: UDP-N-acetylenolpyruvoylglucosamine reductase, FAD-binding | H+ + NADPH + UDP-N-acetyl-α-D-glucosamine-enolpyruvate → NADP+ + UDP-N-acetyl-α-D-muramate | cytosol | - | EC042_4344 | -
UDP-NACMUR-ALA-LIG-RXN: UDP-N-acetylmuramate:L-alanine ligase | L-alanine + ATP + UDP-N-acetyl-α-D-muramate → H+ + UDP-N-acetyl-α-D-muramoyl-L-alanine + phosphate + ADP | cytosol | - | EC042_0092 | -

Genes: EC042_0093, EC042_0413, EC042_4342, EC042_0092, EC042_0089, EC042_0087, EC042_0086, EC042_3479, EC042_4344